L-valine degradation II in an organism or community that the file does not name
Subsystem of MAG1 (Sahak212/metabolic_models), a genome-scale metabolic model of an organism or community that the file does not name. It holds 3 reactions and 1 gene.

reaction | equation | compartment | EC | gene rule | PMID
L-Leucine:2-oxoglutarate aminotransferase | 2-Oxoglutarate + L-Leucine ⇌ L-Glutamate + 4MOP | cytosol | 2.6.1.42 | gnl_Prokka_MAG1_2_1670198_1671064 | -
L-Valine:2-oxoglutarate aminotransferase | 2-Oxoglutarate + L-Valine ⇌ L-Glutamate + 3-Methyl-2-oxobutanoate | cytosol | 2.6.1.42 | gnl_Prokka_MAG1_2_1670198_1671064 | -
L-Isoleucine:2-oxoglutarate aminotransferase | 2-Oxoglutarate + L-Isoleucine ⇌ L-Glutamate + 3MOP | cytosol | 2.6.1.42 | gnl_Prokka_MAG1_2_1670198_1671064 | -